One subsystem of Generated by homology with MetaCyc database (JunGeng/Microbiota-D3), a genome-scale metabolic model of Alistipes shahii WAL 8301: 3 reactions and 2 genes.

1. pesudooxynicotine oxidase;pseudooxynicotine oxidase, EC 1.4.3.24
   pseudooxynicotine + oxygen + H2O -> 4-oxo-4-(pyridin-3-yl)butanal + hydrogen peroxide + methylamine  (system)
   Genes: WP_008620137.1 or WP_015547847.1
   Rhea 33904

2. 3-succinoylsemialdehyde-pyridine dehydrogenase, EC 1.2.1.83
   4-oxo-4-(pyridin-3-yl)butanal + NADP+ + H2O -> 4-oxo-4-(3-pyridyl)-butanoate + NADPH + 2 H+  (system)
   Genes: WP_008620137.1 or WP_015547847.1
   Rhea 34216

3. nicotine dehydrogenase
   an oxidized electron carrier + (S)-nicotine -> N-methylmyosmine + A(H2)  (system)
   Genes: WP_008620137.1 or WP_015547847.1
   Evidence: PMID 19060159

Genes: WP_008620137.1, WP_015547847.1

Subsystem: nicotine degradation II (pyrrolidine pathway)